2-Oxocarboxylic acid metabolism - Bacillus cereus FT9
KEGG pathway bcef01210
Organism: Bacillus cereus FT9 (Prokaryotes > Bacteria > Bacilli > Bacillus)
The steps and any description are KEGG's general ones. This genome's genes are matched to them by orthology.
Class: Pathway map

Citrate cycle, first carbon oxidation, oxaloacetate => 2-oxoglutarate (module M00010, complete in this genome):
Step 1: Oxaloacetate + Acetyl-CoA => Citrate. Citrate + CoA <=> Acetyl-CoA + H2O + Oxaloacetate (R00351, EC 2.3.3.1, 2.3.3.5). Catalysed by citrate synthase: BcrFT9_01862; 2-methylcitrate synthase: BcrFT9_03642.
Step 2: Citrate => Isocitrate. Citrate <=> cis-Aconitate + H2O (R01325, EC 4.2.1.3). Catalysed by aconitate hydratase A / 2-methylisocitrate dehydratase: BcrFT9_02760. Then: Isocitrate <=> cis-Aconitate + H2O (R01900, EC 4.2.1.3). Catalysed by aconitate hydratase A / 2-methylisocitrate dehydratase: BcrFT9_02760. Alternatively: Citrate <=> Isocitrate (R01324, EC 4.2.1.3). Catalysed by aconitate hydratase A / 2-methylisocitrate dehydratase: BcrFT9_02760.
Step 3: Isocitrate => 2-Oxoglutarate. Isocitrate + NADP+ <=> Oxalosuccinate + NADPH + H+ (R01899, EC 1.1.1.42). Catalysed by isocitrate dehydrogenase: BcrFT9_03641. Then: Oxalosuccinate <=> 2-Oxoglutarate + CO2 (R00268, EC 1.1.1.42). Catalysed by isocitrate dehydrogenase: BcrFT9_03641. Alternatively: Isocitrate + NADP+ <=> 2-Oxoglutarate + CO2 + NADPH + H+ (R00267, EC 1.1.1.42). Catalysed by isocitrate dehydrogenase: BcrFT9_03641.

Ornithine biosynthesis, glutamate => ornithine (module M00028, complete in this genome):
Step 1: L-Glutamate => N-Acetyl-L-glutamate. Acetyl-CoA + L-Glutamate <=> CoA + N-Acetyl-L-glutamate (R00259, EC 2.3.1.1). Catalysed by glutamate N-acetyltransferase / amino-acid N-acetyltransferase: BcrFT9_03236.
Step 2: N-Acetyl-L-glutamate => N-Acetyl-L-glutamate 5-phosphate. ATP + N-Acetyl-L-glutamate <=> ADP + N-Acetyl-L-glutamate 5-phosphate (R02649, EC 2.7.2.8). Catalysed by acetylglutamate kinase: BcrFT9_03235.
Step 3: N-Acetyl-L-glutamate 5-phosphate => N-Acetyl-L-glutamate 5-semialdehyde. N-Acetyl-L-glutamate 5-semialdehyde + Orthophosphate + NADP+ <=> N-Acetyl-L-glutamate 5-phosphate + NADPH + H+ (R03443, EC 1.2.1.38). Catalysed by N-acetyl-gamma-glutamyl-phosphate reductase: BcrFT9_03237.
Step 4: N-Acetyl-L-glutamate 5-semialdehyde => N-Acetylornithine. N-Acetylornithine + 2-Oxoglutarate <=> N-Acetyl-L-glutamate 5-semialdehyde + L-Glutamate (R02283, EC 2.6.1.11). Catalysed by acetylornithine/N-succinyldiaminopimelate aminotransferase: BcrFT9_02362, BcrFT9_03234.
Step 5: N-Acetylornithine => L-Ornithine. N-Acetylornithine + H2O <=> Acetate + L-Ornithine (R00669, EC 3.5.1.16). Catalysed by acetylornithine deacetylase: BcrFT9_01832. Alternatively: N-Acetylornithine + L-Glutamate <=> L-Ornithine + N-Acetyl-L-glutamate (R02282, EC 2.3.1.35). Catalysed by glutamate N-acetyltransferase / amino-acid N-acetyltransferase: BcrFT9_03236.

Leucine biosynthesis, 2-oxoisovalerate => 2-oxoisocaproate (module M00432, complete in this genome):
Step 1: 3-Methyl-2-oxobutanoic acid + Acetyl-CoA => alpha-Isopropylmalate. alpha-Isopropylmalate + CoA <=> Acetyl-CoA + 3-Methyl-2-oxobutanoic acid + H2O (R01213, EC 2.3.3.13). Catalysed by 2-isopropylmalate synthase: BcrFT9_01185.
Step 2: alpha-Isopropylmalate => (2R,3S)-3-Isopropylmalate. alpha-Isopropylmalate <=> 2-Isopropylmaleate + H2O (R03968, EC 4.2.1.33). Catalysed by 3-isopropylmalate/(R)-2-methylmalate dehydratase large subunit: BcrFT9_01187; 3-isopropylmalate/(R)-2-methylmalate dehydratase small subunit: BcrFT9_01188. Then: (2R,3S)-3-Isopropylmalate <=> 2-Isopropylmaleate + H2O (R04001, EC 4.2.1.33). Catalysed by 3-isopropylmalate/(R)-2-methylmalate dehydratase large subunit: BcrFT9_01187; 3-isopropylmalate/(R)-2-methylmalate dehydratase small subunit: BcrFT9_01188.
Step 3: (2R,3S)-3-Isopropylmalate => 4-Methyl-2-oxopentanoate. (2R,3S)-3-Isopropylmalate + NAD+ <=> (2S)-2-Isopropyl-3-oxosuccinate + NADH + H+ (R04426, EC 1.1.1.85). Catalysed by 3-isopropylmalate dehydrogenase: BcrFT9_01186. Then: 4-Methyl-2-oxopentanoate + CO2 <=> (2S)-2-Isopropyl-3-oxosuccinate (R01652). Non-enzymatic.

Valine/isoleucine biosynthesis, pyruvate => valine / 2-oxobutanoate => isoleucine (module M00019, partly present):
Step 1: Pyruvate => (S)-2-Acetolactate. (S)-2-Acetolactate + CO2 <=> 2 Pyruvate (R00226, EC 2.2.1.6). Catalysed by acetolactate synthase I/II/III large subunit: BcrFT9_00788; acetolactate synthase I/III small subunit: BcrFT9_01183.
Step 2: (S)-2-Acetolactate <=> 3-Hydroxy-3-methyl-2-oxobutanoic acid (R05071, EC 1.1.1.86). Catalysed by ketol-acid reductoisomerase: BcrFT9_01184, BcrFT9_01524.
Step 3: 3-Hydroxy-3-methyl-2-oxobutanoic acid => (R)-2,3-Dihydroxy-3-methylbutanoate. (R)-2,3-Dihydroxy-3-methylbutanoate + NADP+ <=> 3-Hydroxy-3-methyl-2-oxobutanoic acid + NADPH + H+ (R04440, EC 1.1.1.86). Catalysed by ketol-acid reductoisomerase: BcrFT9_01184, BcrFT9_01524.
* Alternative to steps 2-3: (S)-2-Acetolactate => (R)-2,3-Dihydroxy-3-methylbutanoate. (R)-2,3-Dihydroxy-3-methylbutanoate + NADP+ <=> (S)-2-Acetolactate + NADPH + H+ (R04439, EC 1.1.1.86). Catalysed by ketol-acid reductoisomerase: BcrFT9_01184, BcrFT9_01524.
Step 4: (R)-2,3-Dihydroxy-3-methylbutanoate => 3-Methyl-2-oxobutanoic acid. Reaction R04441. No gene is listed for this step.
Step 5: 3-Methyl-2-oxobutanoic acid <=> L-Valine. L-Valine + 2-Oxoglutarate <=> 3-Methyl-2-oxobutanoic acid + L-Glutamate (R01214, EC 2.6.1.42). Catalysed by branched-chain amino acid aminotransferase: BcrFT9_01182, BcrFT9_01522.
Step 6: New starting compound: 2-Oxobutanoate => (S)-2-Aceto-2-hydroxybutanoate. Pyruvate + 2-Oxobutanoate <=> (S)-2-Aceto-2-hydroxybutanoate + CO2 (R08648, EC 2.2.1.6). Catalysed by acetolactate synthase I/II/III large subunit: BcrFT9_00788; acetolactate synthase I/III small subunit: BcrFT9_01183.
Step 7: (S)-2-Aceto-2-hydroxybutanoate <=> (R)-3-Hydroxy-3-methyl-2-oxopentanoate (R05069, EC 1.1.1.86). Catalysed by ketol-acid reductoisomerase: BcrFT9_01184, BcrFT9_01524.
Step 8: (R)-3-Hydroxy-3-methyl-2-oxopentanoate => (R)-2,3-Dihydroxy-3-methylpentanoate. (R)-2,3-Dihydroxy-3-methylpentanoate + NADP+ <=> (R)-3-Hydroxy-3-methyl-2-oxopentanoate + NADPH + H+ (R05068, EC 1.1.1.86). Catalysed by ketol-acid reductoisomerase: BcrFT9_01184, BcrFT9_01524.
Step 9: (R)-2,3-Dihydroxy-3-methylpentanoate => (S)-3-Methyl-2-oxopentanoic acid. Reaction R05070. No gene is listed for this step.
Step 10: (S)-3-Methyl-2-oxopentanoic acid <=> L-Isoleucine. L-Isoleucine + 2-Oxoglutarate <=> (S)-3-Methyl-2-oxopentanoic acid + L-Glutamate (R02199, EC 2.6.1.42). Catalysed by branched-chain amino acid aminotransferase: BcrFT9_01182, BcrFT9_01522.

Isoleucine biosynthesis, pyruvate => 2-oxobutanoate (module M00535, partly present):
Step 1: Pyruvate => (R)-2-Methylmalate. Reaction R07399. No gene is listed for this step.
Step 2: (R)-2-Methylmalate => 2-Methylmaleate. (R)-2-Methylmalate <=> 2-Methylmaleate + H2O (R03896, EC 4.2.1.35). Catalysed by 3-isopropylmalate/(R)-2-methylmalate dehydratase large subunit: BcrFT9_01187; 3-isopropylmalate/(R)-2-methylmalate dehydratase small subunit: BcrFT9_01188.
Step 3: 2-Methylmaleate => D-erythro-3-Methylmalate. 2-Methylmaleate + H2O <=> D-erythro-3-Methylmalate (R03898, EC 4.2.1.35). Catalysed by 3-isopropylmalate/(R)-2-methylmalate dehydratase large subunit: BcrFT9_01187; 3-isopropylmalate/(R)-2-methylmalate dehydratase small subunit: BcrFT9_01188.
Step 4: D-erythro-3-Methylmalate => 2-Oxobutanoate. 2-Oxobutanoate + CO2 + NADH + H+ <=> D-erythro-3-Methylmalate + NAD+ (R00994, EC 1.1.1.85). Catalysed by 3-isopropylmalate dehydrogenase: BcrFT9_01186.

Further reactions:
* L-Aspartate => 4-Phospho-L-aspartate. ATP + L-Aspartate <=> ADP + 4-Phospho-L-aspartate (R00480, EC 2.7.2.4). Catalysed by aspartate kinase: BcrFT9_01484, BcrFT9_02925.
* 4-Phospho-L-aspartate => L-Aspartate 4-semialdehyde. L-Aspartate 4-semialdehyde + Orthophosphate + NADP+ <=> 4-Phospho-L-aspartate + NADPH + H+ (R02291, EC 1.2.1.11). Catalysed by aspartate-semialdehyde dehydrogenase: BcrFT9_01934.
* Links 2-Oxoglutarate + L-Phenylalanine and L-Glutamate + Phenylpyruvate. L-Phenylalanine + 2-Oxoglutarate <=> Phenylpyruvate + L-Glutamate (R00694, EC 2.6.1.1). Catalysed by aspartate aminotransferase: BcrFT9_01315.
* Links 2-Oxoglutarate + L-Tyrosine and L-Glutamate + 3-(4-Hydroxyphenyl)pyruvate. L-Tyrosine + 2-Oxoglutarate <=> 3-(4-Hydroxyphenyl)pyruvate + L-Glutamate (R00734, EC 2.6.1.1). Catalysed by aspartate aminotransferase: BcrFT9_01315.
* 2-Oxoglutarate => Succinyl-CoA. 2 Reduced ferredoxin + Succinyl-CoA + CO2 + 2 H+ <=> 2 Oxidized ferredoxin + 2-Oxoglutarate + CoA (R01197, EC 1.2.7.11, 1.2.7.3). Catalysed by 2-oxoglutarate/2-oxoacid ferredoxin oxidoreductase subunit alpha: BcrFT9_02903; 2-oxoglutarate/2-oxoacid ferredoxin oxidoreductase subunit beta: BcrFT9_02902.
* 2-Oxoglutarate => Succinyl-CoA. 2-Oxoglutarate + CoA + NAD+ <=> Succinyl-CoA + CO2 + NADH + H+ (R08549, EC 1.2.1.105). Catalysed by 2-oxoglutarate dehydrogenase E1 component: BcrFT9_01073; dihydrolipoyl dehydrogenase: BcrFT9_02182, BcrFT9_03083, BcrFT9_03263.
* 2-Oxoadipate => Glutaryl-CoA. 2-Oxoadipate + CoA + NAD+ <=> Glutaryl-CoA + CO2 + NADH + H+ (R01933, EC 1.2.1.-). Catalysed by dihydrolipoyl dehydrogenase: BcrFT9_02182, BcrFT9_03083, BcrFT9_03263.
* Pyruvate => Acetyl-CoA. Pyruvate + CoA + NAD+ <=> Acetyl-CoA + CO2 + NADH + H+ (R00209, EC 1.2.1.104). Catalysed by pyruvate dehydrogenase E1 component subunit alpha: BcrFT9_03086; pyruvate dehydrogenase E1 component subunit beta: BcrFT9_03085; dihydrolipoyl dehydrogenase: BcrFT9_02182, BcrFT9_03083, BcrFT9_03263; pyruvate dehydrogenase E2 component (dihydrolipoyllysine-residue acetyltransferase): BcrFT9_02183, BcrFT9_03084.
* Pyruvate => Acetyl-CoA. 2 Reduced ferredoxin + Acetyl-CoA + CO2 + 2 H+ <=> 2 Oxidized ferredoxin + Pyruvate + CoA (R01196, EC 1.2.7.11). Catalysed by 2-oxoglutarate/2-oxoacid ferredoxin oxidoreductase subunit alpha: BcrFT9_02903; 2-oxoglutarate/2-oxoacid ferredoxin oxidoreductase subunit beta: BcrFT9_02902.
* (S)-2-Acetolactate => (R)-Acetoin. (S)-2-Acetolactate <=> (R)-Acetoin + CO2 (R02948, EC 4.1.1.5). Catalysed by acetolactate decarboxylase: BcrFT9_00789.
* 3-Methyl-2-oxobutanoic acid => 2-Methylpropanoyl-CoA. 3-Methyl-2-oxobutanoic acid + CoA + NAD+ <=> 2-Methylpropanoyl-CoA + CO2 + NADH + H+ (R01210, EC 1.2.1.25). Catalysed by 2-oxoisovalerate dehydrogenase E1 component subunit alpha: BcrFT9_03262; 2-oxoisovalerate dehydrogenase E1 component subunit beta: BcrFT9_03261; dihydrolipoyl dehydrogenase: BcrFT9_02182, BcrFT9_03083, BcrFT9_03263; 2-oxoisovalerate dehydrogenase E2 component (dihydrolipoyl transacylase): BcrFT9_03259.
* 2-Oxobutanoate <=> (S)-2-Aminobutanoate. (S)-2-Aminobutanoate + 2-Oxoglutarate <=> 2-Oxobutanoate + L-Glutamate (R10991, EC 2.6.1.42). Catalysed by branched-chain amino acid aminotransferase: BcrFT9_01182, BcrFT9_01522.
* (S)-3-Methyl-2-oxopentanoic acid => (S)-2-Methylbutanoyl-CoA. (S)-3-Methyl-2-oxopentanoic acid + CoA + NAD+ <=> (S)-2-Methylbutanoyl-CoA + CO2 + NADH + H+ (R03171, EC 1.2.1.25). Catalysed by 2-oxoisovalerate dehydrogenase E1 component subunit alpha: BcrFT9_03262; 2-oxoisovalerate dehydrogenase E1 component subunit beta: BcrFT9_03261; dihydrolipoyl dehydrogenase: BcrFT9_02182, BcrFT9_03083, BcrFT9_03263; 2-oxoisovalerate dehydrogenase E2 component (dihydrolipoyl transacylase): BcrFT9_03259.
* Oxaloacetate <=> L-Aspartate. L-Aspartate + 2-Oxoglutarate <=> Oxaloacetate + L-Glutamate (R00355, EC 2.6.1.1). Catalysed by aspartate aminotransferase: BcrFT9_01315.
* alpha-Isopropylmalate => (2R,3S)-3-Isopropylmalate. (2R,3S)-3-Isopropylmalate <=> alpha-Isopropylmalate (R10170, EC 4.2.1.33). Catalysed by 3-isopropylmalate/(R)-2-methylmalate dehydratase large subunit: BcrFT9_01187; 3-isopropylmalate/(R)-2-methylmalate dehydratase small subunit: BcrFT9_01188.
* (2R,3S)-3-Isopropylmalate => 4-Methyl-2-oxopentanoate. (2R,3S)-3-Isopropylmalate + NAD+ <=> 4-Methyl-2-oxopentanoate + CO2 + NADH + H+ (R10052, EC 1.1.1.85). Catalysed by 3-isopropylmalate dehydrogenase: BcrFT9_01186.
* 4-Methyl-2-oxopentanoate <=> L-Leucine. L-Leucine + 2-Oxoglutarate <=> 4-Methyl-2-oxopentanoate + L-Glutamate (R01090, EC 2.6.1.42). Catalysed by branched-chain amino acid aminotransferase: BcrFT9_01182, BcrFT9_01522.
* 4-Methyl-2-oxopentanoate => 3-Methylbutanoyl-CoA. 4-Methyl-2-oxopentanoate + CoA + NAD+ <=> 3-Methylbutanoyl-CoA + CO2 + NADH + H+ (R01651, EC 1.2.1.25). Catalysed by 2-oxoisovalerate dehydrogenase E1 component subunit alpha: BcrFT9_03262; 2-oxoisovalerate dehydrogenase E1 component subunit beta: BcrFT9_03261; dihydrolipoyl dehydrogenase: BcrFT9_02182, BcrFT9_03083, BcrFT9_03263; 2-oxoisovalerate dehydrogenase E2 component (dihydrolipoyl transacylase): BcrFT9_03259.
* 2-(2'-Methylthio)ethylmalic acid <=> 3-(2'-Methylthio)ethylmalic acid (R08620, EC 4.2.1.170). Catalysed by 3-isopropylmalate/(R)-2-methylmalate dehydratase large subunit: BcrFT9_01187.
* Links 2-Oxo-5-methylthiopentanoic acid and Homomethionine. 2-Oxo-5-methylthiopentanoic acid + L-Amino acid <=> Homomethionine + 2-Oxo acid (R08622, EC 2.6.1.-). Catalysed by branched-chain amino acid aminotransferase: BcrFT9_01182, BcrFT9_01522.
* 2-(3'-Methylthio)propylmalic acid <=> 3-(3'-Methylthio)propylmalic acid (R08624, EC 4.2.1.170). Catalysed by 3-isopropylmalate/(R)-2-methylmalate dehydratase large subunit: BcrFT9_01187.
* Links 2-Oxo-6-methylthiohexanoic acid and Dihomomethionine. 2-Oxo-6-methylthiohexanoic acid + L-Amino acid <=> Dihomomethionine + 2-Oxo acid (R08626, EC 2.6.1.-). Catalysed by branched-chain amino acid aminotransferase: BcrFT9_01182, BcrFT9_01522.
* 2-(4'-Methylthio)butylmalic acid <=> 3-(4'-Methylthio)butylmalic acid (R08628, EC 4.2.1.170). Catalysed by 3-isopropylmalate/(R)-2-methylmalate dehydratase large subunit: BcrFT9_01187.
* 2-(5'-Methylthio)pentylmalic acid <=> 3-(5'-Methylthio)pentylmalic acid (R08634, EC 4.2.1.170). Catalysed by 3-isopropylmalate/(R)-2-methylmalate dehydratase large subunit: BcrFT9_01187.
* 2-(6'-Methylthio)hexylmalic acid <=> 3-(6'-Methylthio)hexylmalic acid (R08641, EC 4.2.1.170). Catalysed by 3-isopropylmalate/(R)-2-methylmalate dehydratase large subunit: BcrFT9_01187.
* 2-(7'-Methylthio)heptylmalic acid <=> 3-(7'-Methylthio)heptylmalic acid (R08645, EC 4.2.1.170). Catalysed by 3-isopropylmalate/(R)-2-methylmalate dehydratase large subunit: BcrFT9_01187.

Modules complete in this genome:
* Ornithine biosynthesis, glutamate => ornithine (M00028)
* Citrate cycle, first carbon oxidation, oxaloacetate => 2-oxoglutarate (M00010)
* Citrate cycle, second carbon oxidation, 2-oxoglutarate => oxaloacetate (M00011)
* Leucine biosynthesis, 2-oxoisovalerate => 2-oxoisocaproate (M00432)
* Pyruvate oxidation, pyruvate => acetyl-CoA (M00307)
